Xenobiotics metabolism in Escherichia coli 10 0869
Subsystem of AGORA2 Escherichia coli 10 0869, a genome-scale metabolic model of Escherichia coli 10 0869, version 2.01. It holds 39 reactions and 46 genes.

reaction | equation | compartment | EC | gene rule | PMID
AMMCL: 2-Aryl-2-methylmalonate carboxy-lyase | 2-Aryl-2-methylmalonate + H+ <=> 2-Arylpropionate + CO2 | cytosol | - | WP_001283490.1 or BC20_RS10435 | -
APOR: alcophosphamide:NAD+ oxidoreductase | Aldophosphamide + H+ + NADH <=> Alcophosphamide + NAD+ | cytosol | - | BC20_RS16660 or WP_000700830.1 or BC20_RS15695 or BC20_RS04640 or BC20_RS01135 or BC20_RS22895 or WP_000645202.1 | -
CBZALDDH: 2-carboxybenzaldehyde dehydrogenase | H2O + NAD+ + o-Formylbenzoic acid <=> 2 H+ + NADH + Phthalate | cytosol | - | BC20_RS05545 or WP_000799956.1 | -
CHAOR: Cyclohexylamine:oxygen oxidoreductase (deaminating) | Cyclohexylamine + H2O + O2 => Cyclohexanone + Hydrogen peroxide + Ammonium | cytosol | - | WP_001094279.1 or BC20_RS09420 | -
HCHACHL: (1-Hydroxycyclohexan-1-yl)acetyl-CoA cyclohexanone-lyase | (1-Hydroxycyclohexan-1-yl)acetyl-CoA <=> Acetyl-CoA + Cyclohexanone + H+ | cytosol | - | BC20_RS22760 or WP_001013510.1 | -
CHDAH: cyclohexane-1,2-dione acylhydrolase (decyclizing) | 6-Oxohexanoate + H+ <=> Cyclohexan-1,2-dione + H2O | cytosol | - | BC20_RS11525 | -
CHDCCOAHL: Cyclohexa-1,5-dienecarbonyl-CoA hydro-lyase | Cyclohexa-1,5-dienecarbonyl-CoA + H2O <=> 6-Hydroxycyclohex-1-ene-1-carboxyl-CoA | cytosol | - | WP_000616246.1 | -
CLCMBCT: cis-2-Chloro-4-carboxymethylenebut-2-en-1,4-olide cis-trans-isomerase | cis-2-Chlorodienelactone <=> trans-2-Chlorodienelactone | cytosol | - | BC20_RS11530 or WP_001303591.1 | -
CLPOR: cis-3-Chloro-2-propene-1-ol:NAD+ oxidoreductase | cis-3-Chloro-2-propene-1-ol + NAD+ <=> cis-3-Chloroallyl aldehyde + H+ + NADH | cytosol | - | WP_000700830.1 or BC20_RS16660 or BC20_RS15695 or BC20_RS22895 or WP_000645202.1 or BC20_RS04640 or BC20_RS01135 | -
CSPRNAH: Cephalosporin-C acetylhdrolase | Cephalosporin C + H2O <=> Acetate + Deacetylcephalosporin C + H+ | cytosol | - | WP_072140340.1 | -
DCAMT: Malonyl-CoA:3,4-dichloroaniline N-malonyltransferase | 3,4-Dichloroaniline + Malonyl-CoA <=> N-(3,4-Dichlorophenyl)-malonamate + CoA | cytosol | - | WP_000187927.1 or BC20_RS15780 | -
DCMTHCL: Dichloromethane chloride-lyase (chloride-hydrolysing) | Dichloromethane + H2O <=> 2 Hydrochloric Acid + formaldehyde | cytosol | - | BC20_RS03435 or BC20_RS07210 or WP_000281680.1 | -
FALDOR: formaldehyde:NAD+ oxidoreductase (mycothiol-formylating) | formaldehyde + Mycothiol + NAD+ <=> H+ + NADH + S-Formylmycothiol | cytosol | - | BC20_RS05545 or WP_000799956.1 | -
DHFUAH: 5,6-dihydro-5-fluorouracil amidohydrolase | 5,6-Dihydro-5-fluorouracil + H2O <=> alpha-Fluoro-beta-ureidopropionic acid + H+ | cytosol | - | BC20_RS01640 | -
DOFCAH: 5-deoxy-5-fluorocytidine aminohydrolase | 5-Deoxy-5-fluorocytidine + H2O + H+ <=> 5-Deoxy-5-fluorouridine + Ammonium | cytosol | - | BC20_RS21860 | -
FASPIH: N-Formimino-L-aspartate iminohydrolase | H2O + N-Formimino-L-aspartate <=> N-Formyl-L-aspartate + Ammonium | cytosol | - | BC20_RS21925 | -
FDOUPT: ATP:5-fluorodeoxyuridine 5-phosphotransferase | 5-Fluorodeoxyuridine + ATP <=> 5-Fluorodeoxyuridine monophosphate + ADP | cytosol | - | WP_001173673.1 | -
FUDNPT: ATP:5-fluorouridine 5-phosphotransferase | 5-Fluorouridine + ATP <=> 5-Fluorouridine monophosphate + ADP | cytosol | - | BC20_RS08440 or WP_000808390.1 | -
FUMNPRT: 5-fluorouridine monophosphate:diphosphate phospho-alpha-D-ribosyl-transferase | 5-Fluorouracil + H+ + 5-Phospho-alpha-D-ribose 1-diphosphate <=> 5-Fluorouridine monophosphate + Diphosphate | cytosol | - | WP_000334221.1 or BC20_RS10695 | -
GEMPPT: ATP:guanidinoethyyl-methyl-phosphate phosphotransferase | ATP + Guanidinoethyl methyl phosphate <=> ADP + H+ + N-Phosphoguanidinoethyl methyl phosphate | cytosol | - | WP_000529576.1 or BC20_RS09785 | -
HAPHM: 3-(hydroxyamino)phenol hydroxymutase | 3-Hydroxyaminophenol <=> Aminohydroquinone | cytosol | - | WP_010904532.1 | -
HBZLFCL: 4-Hydroxybenzoylformate carboxy-lyase | 4-Hydroxybenzoylformate + H+ <=> 4-Hydroxybenzaldehyde (iJN746) + CO2 | cytosol | - | BC20_RS13885 | -
HMR_7038: Trichloroethanol:NAD+ Oxidoreductase | Chloral Hydrate + H+ + NADH => Trichloroethanol + H2O + NAD+ | cytosol | 1.1.1.1 | BC20_RS01135 or BC20_RS04640 or WP_000645202.1 or BC20_RS22895 or WP_000700830.1 or BC20_RS16660 or BC20_RS15695 | -
HMSALDOR: 4-Hydroxymethylsalicylaldehyde: NAD+ Oxidoreductase | 2-Hydroxy-4-hydroxymethyl-benzaldehyde + H2O + NAD+ <=> 4-Hydroxymethylsalicylate + 2 H+ + NADH | cytosol | - | WP_000799956.1 or BC20_RS05545 | -
HNALDOR: 1-Hydroxy-2-naphthaldehyde: NAD+ Oxidoreductase | 1-Hydroxy-2-naphthaldehyde + H2O + NAD+ <=> 1-Hydroxy-2-naphthoate + 2 H+ + NADH | cytosol | - | BC20_RS05545 or WP_000799956.1 | -
HOCHCCOAH: 2-hydroxy-6-oxocyclohexane-1-carbonyl-CoA hydrolase (decyclizing) | 6-Oxo-2-hydroxycyclohexane-1-carboxyl-CoA + H2O <=> 3-Hydroxypimelyl-CoA + H+ | cytosol | - | WP_000419031.1 or BC20_RS11440 or BC20_RS22745 | -
HPTHOOR: 4-hydroxy-5-phenyltetrahydro-1,3-oxazin-2-one:NAD+ oxidoreductase | 4-Hydroxy-5-phenyltetrahydro-1,3-oxazin-2-one + NAD+ <=> 5-Phenyl-1,3-oxazinane-2,4-dione + H+ + NADH | cytosol | - | BC20_RS15695 or WP_000700830.1 or BC20_RS16660 or BC20_RS22895 or WP_000645202.1 or BC20_RS04640 or BC20_RS01135 | -
IPBET: 3-Isopropylbut-3-enoyl-CoA thioesterase | 3-Isopropylbut-3-enoyl-CoA + H2O <=> 3-Isopropylbut-3-enoic acid + CoA + 2 H+ | cytosol | - | BC20_RS11440 or WP_000419031.1 or BC20_RS22745 | -
KCHCCOAH: 2-Ketocyclohexane-1-carboxyl-CoA Hydrolase | 2-Oxocyclohexane-1-carbonyl-CoA + H2O <=> 2 H+ + Pimeloyl-CoA | cytosol | - | BC20_RS22745 or BC20_RS11440 or WP_000419031.1 | -
MDOCPPT: ATP:5-methyldeoxycytidine-5-phosphate phosphotransferase | ATP + Deoxy-5-methylcytidylate <=> 5-Methyldeoxycytidine diphosphate + ADP | cytosol | - | WP_000224573.1 | -
MSALDOR: 3-Methylsalicylaldehyde: NAD+ Oxidoreductase | H2O + 2-Hydroxy-3-methylbenzaldehyde + NAD+ <=> 3-Methylsalicylate + 2 H+ + NADH | cytosol | - | BC20_RS05545 or WP_000799956.1 | -
NPTHALDOR: 1-Naphthaldehyde: NAD+ Oxidoreductase | 1-Naphthaldehyde + H2O + NAD+ <=> alpha-Naphthoic acid + 2 H+ + NADH | cytosol | - | BC20_RS05545 or WP_000799956.1 | -
NPTHLTOR: 2-Naphthaldehyde: NAD+ Oxidoreductase | 2-Naphthaldehyde + H2O + NAD+ <=> beta-Naphthoic acid + 2 H+ + NADH | cytosol | - | WP_000799956.1 or BC20_RS05545 | -
PCNH: Penicillin hydrolase | H2O + Penicillin <=> H+ + Penicilloic acid | cytosol | - | BC20_RS01640 | -
PNCLNH: Penicillin G Hydrolase | H2O + Penicillin G => Benzylpenicilloic acid + H+ | cytosol | - | BC20_RS01640 | -
PPDMCOR: 2-phenyl-1,3-propanediol monocarbamate:NAD+ oxidoreductase | 2-Phenyl-1,3-propanediol monocarbamate + NAD+ <=> 3-Carbamoyl-2-phenylpropionaldehyde + H+ + NADH | cytosol | - | BC20_RS04640 or BC20_RS01135 or WP_000645202.1 or BC20_RS22895 or BC20_RS15695 or WP_000700830.1 or BC20_RS16660 | -
TCLPOR: trans-3-Chloro-2-propene-1-ol:NAD+ oxidoreductase | NAD+ + trans-3-Chloro-2-propene-1-ol <=> H+ + NADH + trans-3-Chloroallyl aldehyde | cytosol | - | BC20_RS04640 or BC20_RS01135 or WP_000645202.1 or BC20_RS22895 or BC20_RS15695 or WP_000700830.1 or BC20_RS16660 | -
TIMNPOR: 6-thioinosine 5-monophosphate:NAD+ oxidoreductase | 6-Thioinosine 5-monophosphate + H2O + NAD+ <=> 6-Thioxanthine 5-monophosphate + H+ + NADH | cytosol | - | WP_001299507.1 | -
VMCNPT: ATP:viomycin O-phosphotransferase | ATP + Viomycin <=> ADP + H+ + O-Phosphoviomycin | cytosol | - | BC20_RS02255 or WP_000024297.1 or WP_000002907.1 or BC20_RS18920 | -

Genes: WP_001283490.1, BC20_RS10435, BC20_RS16660, WP_000700830.1, BC20_RS15695, BC20_RS04640, BC20_RS01135, BC20_RS22895, WP_000645202.1, BC20_RS05545, WP_000799956.1, WP_001094279.1, BC20_RS09420, BC20_RS11525, WP_000616246.1, BC20_RS11530, WP_001303591.1, WP_072140340.1, WP_000187927.1, BC20_RS15780, BC20_RS03435, BC20_RS07210, WP_000281680.1, BC20_RS01640, BC20_RS21860, BC20_RS21925, WP_001173673.1, BC20_RS08440, WP_000808390.1, WP_000334221.1, BC20_RS10695, WP_000529576.1, BC20_RS09785, WP_010904532.1, BC20_RS13885, BC20_RS22760, WP_001013510.1, WP_000419031.1, BC20_RS11440, BC20_RS22745, WP_000224573.1, WP_001299507.1, BC20_RS02255, WP_000024297.1, WP_000002907.1, BC20_RS18920